A KEGG organism pathway
Organism: Blochmannia endosymbiont of Camponotus (Colobopsis) obliquus 757 (Prokaryotes > Bacteria > Enterobacteria > Blochmanniella)
Projected from a reference pathway through KEGG orthologs, so not all of it need apply to this organism.

[Reactions]
  2-Oxo-3-hydroxy-4-phosphobutanoate <=> O-Phospho-4-hydroxy-L-threonine. O-Phospho-4-hydroxy-L-threonine + 2-Oxoglutarate <=> 2-Oxo-3-hydroxy-4-phosphobutanoate + L-Glutamate (R05085, EC 2.6.1.52). Catalysed by phosphoserine aminotransferase: serC (BOBLI757_386).
  O-Phospho-4-hydroxy-L-threonine => 4-Hydroxy-L-threonine. O-Phospho-4-hydroxy-L-threonine + H2O <=> 4-Hydroxy-L-threonine + Orthophosphate (R05086, EC 4.2.3.1). Catalysed by threonine synthase: thrC (BOBLI757_114).

The pathway described above: Vitamin B6 metabolism - Blochmannia endosymbiont of Camponotus (Colobopsis) obliquus 757
KEGG pathway ben00750
Class: Metabolism > Metabolism of cofactors and vitamins
